Caprolactam degradation - Psychrobacter sp. P2G3
KEGG pathway pspg00930
Organism: Psychrobacter sp. P2G3 (Prokaryotes > Bacteria > other Gammaproteobacteria > Psychrobacter)
Genes are placed on KEGG's reference pathway by orthology. The organism may not use every step.
Class: Metabolism > Xenobiotics biodegradation and metabolism

Reactions
* Adipyl-CoA => 5-Carboxy-2-pentenoyl-CoA. Adipyl-CoA + FAD <=> 5-Carboxy-2-pentenoyl-CoA + FADH2 (R06943, EC 1.3.99.-). Catalysed by acyl-CoA dehydrogenase: AK823_06815.
* 5-Carboxy-2-pentenoyl-CoA => (3S)-3-Hydroxyadipyl-CoA. 5-Carboxy-2-pentenoyl-CoA + H2O <=> (3S)-3-Hydroxyadipyl-CoA (R06942, EC 4.2.1.17). Catalysed by enoyl-CoA hydratase: AK823_06820; 3-hydroxyacyl-CoA dehydrogenase / enoyl-CoA hydratase / 3-hydroxybutyryl-CoA epimerase: AK823_06760; 3-hydroxyacyl-CoA dehydrogenase / enoyl-CoA hydratase / 3-hydroxybutyryl-CoA epimerase / enoyl-CoA isomerase: fadB (AK823_12215).
* (3S)-3-Hydroxyadipyl-CoA => 3-Oxoadipyl-CoA. (3S)-3-Hydroxyadipyl-CoA + NAD+ <=> 3-Oxoadipyl-CoA + NADH + H+ (R06941, EC 1.1.1.35). Catalysed by 3-hydroxyacyl-CoA dehydrogenase / enoyl-CoA hydratase / 3-hydroxybutyryl-CoA epimerase: AK823_06760; 3-hydroxyacyl-CoA dehydrogenase / enoyl-CoA hydratase / 3-hydroxybutyryl-CoA epimerase / enoyl-CoA isomerase: fadB.
